AGORA2 Escherichia coli C639 08: Miscellaneous
Organism: Escherichia coli C639 08
17 reactions and 30 genes.

1. ADP:alpha-D-aldose-1-phosphate adenylyltransferase (AAPAT)
   ADP + beta-L-Aldose 1-phosphate ⇌ ADP-aldose + hydrogenphosphate  (cytosol)
   Genes: WP_001098969.1

2. Amide hydrolase (AMDH)
   Amide + Water ⇌ R total + Ammonium  (cytosol)
   Genes: ECC63908_RS14145 or WP_001346576.1

3. cyclic 2,3-diphosphoglycerate synthase (CSDPGS)
   2,3-bisphosphonato-D-glycerate(5-) + ATP + proton ⇌ ADP + Cyclic 2,3-bisphospho-D-glycerate + hydrogenphosphate  (cytosol)
   Genes: ECC63908_RS08325 or WP_001219242.1

4. D-Glyceraldehyde 3-phosphate phosphatase (GLYALDPP)
   L-arginine + Glyceraldehyde 3-phosphate ⇌ proton + L-N2-(2-Carboxyethyl)arginine + hydrogenphosphate  (cytosol)
   Genes: ECC63908_RS23570 or WP_000357280.1

5. Carboxylic Acid Dissociation (H2CO3D), EC 4.2.1.1
   Carbon dioxide + Water ⇌ proton + Bicarbonate  (cytosol)
   Genes: ECC63908_RS01740 or WP_000651599.1
   MetaNetX MNXR2856

6. Peptidylproline Cis-Trans-Isomerase (HMR_9492), EC 5.2.1.8
   Peptidylproline-(Omega=0) ⇌ Peptidylproline-(Omega=180)  (cytosol)
   Genes: WP_000969371.1 or WP_000861334.1
   Rhea 16240; KEGG R04273

7. S-Adenosyl-L-Methionine:tRNA Guanine N7-Methyltransferase; (HMR_9520), EC 2.1.1.33
   tRNA-Containing-N7-Methylguanine + S-Adenosyl-L-homocysteine + proton ⇌ tRNA-Guanine + S-Adenosyl-L-methionine  (cytosol)
   Genes: WP_001143636.1
   Rhea 42711; KEGG R00600

8. S-Adenosyl-L-Methionine:2- (3-Carboxy-3-Aminopropyl)-L-Histidine Methyltransferase (HMR_9549), EC 2.1.1.98
   Peptide-2-[3-Carboxy-3-(Methylammonio)Propyl]-L-Histidine + S-Adenosyl-L-homocysteine + proton ⇌ Peptide-2-(3-Carboxy-3-Aminopropyl)-L-Histidine + S-Adenosyl-L-methionine  (cytosol)
   Genes: WP_000068699.1
   Rhea 36422; KEGG R04481

9. Aminoacyl-tRNA Aminoacylhydrolase (HMR_9522), EC 3.1.1.29
   N-Substituted-Aminoacyl-tRNA + Water → N-Substituted-Amino-Acid + tRNA  (cytosol)
   Genes: ECC63908_RS06235
   Rhea 54451; KEGG R04238

10. alcohol:NAD+ oxidoreductase (OHNADOR)
   2-Hydroxymethylnaphthalene + Nicotinamide adenine dinucleotide ⇌ 2-Naphthaldehyde + proton + Nicotinamide adenine dinucleotide - reduced  (cytosol)
   Genes: ECC63908_RS03935 or WP_001314371.1 or ECC63908_RS10135 or ECC63908_RS13525 or ECC63908_RS00225 or WP_001058802.1 or WP_000737363.1 or ECC63908_RS16550 or ECC63908_RS08860

11. alcohol:NAD+ oxidoreductase (OHOR)
   1-Hydroxymethylnaphthalene + Nicotinamide adenine dinucleotide ⇌ 1-Naphthaldehyde + proton + Nicotinamide adenine dinucleotide - reduced  (cytosol)
   Genes: ECC63908_RS16550 or ECC63908_RS08860 or WP_001058802.1 or WP_000737363.1 or WP_001314371.1 or ECC63908_RS00225 or ECC63908_RS10135 or ECC63908_RS13525 or ECC63908_RS03935

12. Orthophosphoric-monoester phosphohydrolase (alkaline optimum) (OPMEPH)
   Water + Phosphate monoester ⇌ proton + alcohol + hydrogenphosphate  (cytosol)
   Genes: WP_000114251.1

13. NAD+:peptide-diphthamide N-(ADP-D-ribosyl)transferase (PDT)
   Nicotinamide adenine dinucleotide + Peptide diphthamide ⇌ proton + Nicotinamide + Peptide N-(ADP-D-ribosyl)diphthamide  (cytosol)
   Genes: ECC63908_RS00985 or WP_000477826.1

14. primary_alcohol:NAD+ oxidoreductase (POHNADOR)
   Primary alcohol + Nicotinamide adenine dinucleotide ⇌ Aldehyde + proton + Nicotinamide adenine dinucleotide - reduced  (cytosol)
   Genes: WP_000737363.1 or WP_001058802.1 or ECC63908_RS08860 or ECC63908_RS16550 or ECC63908_RS03935 or ECC63908_RS00225 or ECC63908_RS10135 or ECC63908_RS13525 or WP_001314371.1

15. [Acetyl-CoA carboxylase] phosphate phosphohydrolase (PPH)
   [Acetyl-CoA carboxylase] phosphate + Water ⇌ [Acetyl-CoA carboxylase] + proton + hydrogenphosphate  (cytosol)
   Genes: WP_000482901.1 or WP_000057871.1

16. Peroxidase (Multiple Substrates) (PRDX), EC 1.11.1.21, 1.11.1.6, 1.11.1.7
   Hydrogen peroxide + methanol → formaldehyde + 2 Water  (cytosol)
   Genes: (ECC63908_RS14070 or ECC63908_RS24875) or ECC63908_RS14070
   Rhea 30694; KEGG R00602; MetaNetX MNXR103159

17. Secondary_alcohol:NAD+ oxidoreductase (SOHOR)
   Secondary alcohol + Nicotinamide adenine dinucleotide ⇌ proton + Ketone + Nicotinamide adenine dinucleotide - reduced  (cytosol)
   Genes: ECC63908_RS08860 or ECC63908_RS16550 or WP_000737363.1 or WP_001058802.1 or ECC63908_RS13525 or ECC63908_RS10135 or ECC63908_RS00225 or WP_001314371.1 or ECC63908_RS03935

Genes: WP_001098969.1, ECC63908_RS14145, WP_001346576.1, ECC63908_RS08325, WP_001219242.1, ECC63908_RS23570, WP_000357280.1, ECC63908_RS01740, WP_000651599.1, WP_000969371.1, WP_000861334.1, WP_001143636.1, ECC63908_RS06235, WP_000068699.1, ECC63908_RS03935, WP_001314371.1, ECC63908_RS10135, ECC63908_RS13525, ECC63908_RS00225, WP_001058802.1, WP_000737363.1, ECC63908_RS16550, ECC63908_RS08860, WP_000114251.1, ECC63908_RS00985, WP_000477826.1, WP_000482901.1, WP_000057871.1, ECC63908_RS14070, ECC63908_RS24875